# Cardiolipin Biosynthesis CL(20:5(5Z,8Z,11Z,14Z,17Z)/16:0/16:0/18:0) (SMP0312932)

Organism: Mus musculus
Category: Metabolite Pathway / Metabolic

## Summary
Cardiolipin (CL) is an important component of the inner mitochondrial membrane where it constitutes about 20% of the total lipid composition. It is essential for the optimal function of numerous enzymes that are involved in mitochondrial energy metabolism (Wikipedia). Cardiolipin biosynthesis occurs mainly in the mitochondria, but there also exists an alternative synthesis route for CDP-diacylglycerol that takes place in the endoplasmic reticulum. This second route may supplement this pathway. All membrane-localized enzymes are coloured dark green in the image. First, dihydroxyacetone phosphate (or glycerone phosphate) from glycolysis is used by the cytosolic enzyme glycerol-3-phosphate dehydrogenase [NAD(+)] to synthesize sn-glycerol 3-phosphate. Second, the mitochondrial outer membrane enzyme glycerol-3-phosphate acyltransferase esterifies an acyl-group to the sn-1 position of sn-glycerol 3-phosphate to form 1-acyl-sn-glycerol 3-phosphate (lysophosphatidic acid or LPA). Third, the enzyme 1-acyl-sn-glycerol-3-phosphate acyltransferase converts LPA into phosphatidic acid (PA or 1,2-diacyl-sn-glycerol 3-phosphate) by esterifying an acyl-group to the sn-2 position of the glycerol backbone. PA is then transferred to the inner mitochondrial membrane to continue cardiolipin synthesis. Fourth, magnesium-dependent phosphatidate cytidylyltransferase catalyzes the conversion of PA into CDP-diacylglycerol. Fifth, CDP-diacylglycerol--glycerol-3-phosphate 3-phosphatidyltransferase synthesizes phosphatidylglycerophosphate (PGP). Sixth, phosphatidylglycerophosphatase and protein-tyrosine phosphatase dephosphorylates PGP to form phosphatidylglycerol (PG). Last, cardiolipin synthase catalyzes the synthesis of cardiolipin by transferring a phosphatidyl group from a second CDP-diacylglycerol to PG. It requires a divalent metal cation cofactor.

## Proteins
Glycerol-3-phosphate dehydrogenase [NAD(+)], cytoplasmic (Gpd1, P13707); Glycerol-3-phosphate dehydrogenase [NAD(+)], cytoplasmic (Gpd1, Q5DTS5); 1-Acyl-sn-glycerol-3-phosphate acyltransferase epsilon (Agpat5, Q9D1E8); 1-acyl-sn-glycerol-3-phosphate acyltransferase epsilon (Agpat5, Q8CGN6); Phosphatidate cytidylyltransferase 2 (Cds2, Q99L43); Phosphatidate cytidylyltransferase 2 (Cds2, Q6NSU1); CDP-diacylglycerol--glycerol-3-phosphate 3-phosphatidyltransferase, mitochondrial (Pgs1, Q8BHF7); CDP-diacylglycerol--glycerol-3-phosphate 3-phosphatidyltransferase, mitochondrial (Pgs1, Q8R4R7); Phosphatidylglycerophosphatase and protein-tyrosine phosphatase 1 (Ptpmt1, Q66GT5); Phosphatidylglycerophosphatase and protein-tyrosine phosphatase 1 (Ptpmt1, Q9D622); Glycerol-3-phosphate acyltransferase; Cardiolipin synthase

## Genes in the diagram
Gpam, Crls1

## Metabolites
CDP-DG(16:0/18:0); Coenzyme A; Cytidine monophosphate; Cytidine triphosphate; Dihydroxyacetone phosphate; Eicosapentaenoyl-CoA; Glycerol 3-phosphate; Hydrogen Ion; LysoPA(20:5(5Z,8Z,11Z,14Z,17Z)/0:0); NAD; NADH; PA(20:5(5Z,8Z,11Z,14Z,17Z)/16:0); PG(16:0/16:0); Phosphate; Pyrophosphate; Water

## Reactions among these elements
1. Dihydroxyacetone phosphate + NADH => Glycerol 3-phosphate + NAD; catalyst: Glycerol-3-phosphate dehydrogenase [NAD(+)], cytoplasmic (Gpd1)
2. Eicosapentaenoyl-CoA + Glycerol 3-phosphate => Coenzyme A + LysoPA(20:5(5Z,8Z,11Z,14Z,17Z)/0:0); catalyst: Glycerol-3-phosphate acyltransferase (Gpam)

## References
PMID 3027100, PMID 3755721, PMID 3015943, PMID 1721057, PMID 16682971, PMID 16141072